(99) Debugging reactions in an organism or community that the file does not name
Subsystem of dec_sp_cf (Porthmeus/MeMoMe), a genome-scale metabolic model of an organism or community that the file does not name. It holds 95 reactions.

Boundary reactions, cytosol, closed by default: L-Threonine; Glycine; L-Arginine; L-Methionine; L-Alanine; L-Glutamate; L-Aspartate; L-Lysine; L-Serine; L-Proline; L-Cysteine; L-Glutamine; L-Leucine; L-Tyrosine; L-Asparagine; L-Isoleucine; L-Phenylalanine; L-Histidine; L-Tryptophan; L-Valine; CoA; ACP; Menaquinone 8; Tetrahydrofolate; S-Adenosyl-L-methionine; 5-Methyltetrahydrofolate; 10-Formyltetrahydrofolate; FAD; Bactoprenyl diphosphate; Riboflavin; 2-Demethylmenaquinone 8; Calomide; Putrescine; Siroheme; Homospermidine; Heme; apo-ACP; NAD; NADP; TTP; dATP; dGTP; dCTP; H2O; Phosphate; H+; ADP; Sulfate; Cl-; phosphatidylethanolamine dioctadecanoyl; Stearoylcardiolipin (B. subtilis); Phosphatidylglycerol dioctadecanoyl; Anteisoheptadecanoyllipoteichoic acid (n=24), linked, unsubstituted; Stearoyllipoteichoic acid (n=24), linked, D-alanine substituted; Stearoyllipoteichoic acid (n=24), linked, unsubstituted; Prenol-45n teichoic acid; Phosphatidylglycerol dihexadecanoyl; tcam; Anteisoheptadecanoyllipoteichoic acid (n=24), linked, N-acetyl-D-glucosamine; Stearoyllipoteichoic acid (n=24), linked, glucose substituted; Isoheptadecanoyllipoteichoic acid (n=24), linked, N-acetyl-D-glucosamine; Phosphatidylglycerol ditetradecanoyl; Stearoyllipoteichoic acid (n=24), linked, N-acetyl-D-glucosamine; Isoheptadecanoyllipoteichoic acid (n=24), linked, D-alanine substituted; Palmitoylcardiolipin (B. subtilis); Myristoylcardiolipin (B. subtilis); Isoheptadecanoyllipoteichoic acid (n=24), linked, glucose substituted; Isoheptadecanoyllipoteichoic acid (n=24), linked, unsubstituted; Prenol-45n teichoic acid-glucose substituted; Anteisoheptadecanoyllipoteichoic acid (n=24), linked, glucose substituted; Anteisoheptadecanoyllipoteichoic acid (n=24), linked, D-alanine substituted; phosphatidylethanolamine ditetradecanoyl; phosphatidylethanolamine dihexadecanoyl; Prenol-45n teichoic acid-alanine substituted; Fe2+; Cu2+; Zn2+; K+; Mg; Co2+; Mn2+; fe3; Ca2+; Peptidoglycan polymer (n-1 subunits); Peptidoglycan polymer (n subunits); ATP; GTP; CTP; UTP; protein 1g; RNA 1 g; DNA 1g; 1 gDW peptidoglycan; 1 gDW phosphatidylglycerol.

Boundary reactions, cytosol, leaves the system: Biomass.